Cardiolipin Biosynthesis CL(16:0/18:0/16:0/20:5(5Z,8Z,11Z,14Z,17Z)) (SMP0693524)

Organism: Rattus norvegicus
Category: Metabolite Pathway / Metabolic
Propagated by homology from SMP0238031

Summary
Cardiolipin (CL) is an important component of the inner mitochondrial membrane where it constitutes about 20% of the total lipid composition. It is essential for the optimal function of numerous enzymes that are involved in mitochondrial energy metabolism (Wikipedia). Cardiolipin biosynthesis occurs mainly in the mitochondria, but there also exists an alternative synthesis route for CDP-diacylglycerol that takes place in the endoplasmic reticulum. This second route may supplement this pathway. All membrane-localized enzymes are coloured dark green in the image. First, dihydroxyacetone phosphate (or glycerone phosphate) from glycolysis is used by the cytosolic enzyme glycerol-3-phosphate dehydrogenase [NAD(+)] to synthesize sn-glycerol 3-phosphate. Second, the mitochondrial outer membrane enzyme glycerol-3-phosphate acyltransferase esterifies an acyl-group to the sn-1 position of sn-glycerol 3-phosphate to form 1-acyl-sn-glycerol 3-phosphate (lysophosphatidic acid or LPA). Third, the enzyme 1-acyl-sn-glycerol-3-phosphate acyltransferase converts LPA into phosphatidic acid (PA or 1,2-diacyl-sn-glycerol 3-phosphate) by esterifying an acyl-group to the sn-2 position of the glycerol backbone. PA is then transferred to the inner mitochondrial membrane to continue cardiolipin synthesis. Fourth, magnesium-dependent phosphatidate cytidylyltransferase catalyzes the conversion of PA into CDP-diacylglycerol. Fifth, CDP-diacylglycerol--glycerol-3-phosphate 3-phosphatidyltransferase synthesizes phosphatidylglycerophosphate (PGP). Sixth, phosphatidylglycerophosphatase and protein-tyrosine phosphatase dephosphorylates PGP to form phosphatidylglycerol (PG). Last, cardiolipin synthase catalyzes the synthesis of cardiolipin by transferring a phosphatidyl group from a second CDP-diacylglycerol to PG. It requires a divalent metal cation cofactor.

References
PMID 15057822, PMID 22673903, PMID 15489334, PMID 15632090